Pathway: Pentose and glucuronate interconversions - Psychrobacter sp. YP14
KEGG pathway psyy00040
Organism: Psychrobacter sp. YP14 (Prokaryotes > Bacteria > other Gammaproteobacteria > Psychrobacter)
Genes are placed on KEGG's reference pathway by orthology. The organism may not use every step.
Class: Metabolism > Carbohydrate metabolism

## Reactions
* UDP-glucose <=> UDP-glucuronate. UDP-glucose + H2O + 2 NAD+ <=> UDP-glucuronate + 2 NADH + 2 H+ (R00286, EC 1.1.1.22). Catalysed by UDPglucose 6-dehydrogenase: DLE54_01215, DLE54_01360, DLE54_01370.
* D-Glucose 1-phosphate => UDP-glucose. UTP + D-Glucose 1-phosphate <=> Diphosphate + UDP-glucose (R00289, EC 2.7.7.9). Catalysed by UTP--glucose-1-phosphate uridylyltransferase: DLE54_01350.
* 2,5-Dioxopentanoate => 2-Oxoglutarate. 2,5-Dioxopentanoate + NAD+ + H2O <=> 2-Oxoglutarate + NADH + H+ (R11768, EC 1.2.1.-). Catalysed by alpha-ketoglutaric semialdehyde dehydrogenase: DLE54_06055.
* D-Ribulose 5-phosphate <=> D-Xylulose 5-phosphate (R01529, EC 5.1.3.1). Catalysed by ribulose-phosphate 3-epimerase: DLE54_03030.
